Generic genome-scale metabolic model of Homo sapiens (lalith747/se23ucab012-imat-metabolic-pipeline): Xenobiotics metabolism (part 2 of 2)
Organism: Homo sapiens
155 reactions and 106 genes.

75. unspecific monooxygenase (aflatoxin B1) (MAR07021), EC 1.14.14.1
   aflatoxin B1 + H+ + NADPH + O2 → aflatoxin B1-exo-8,9-epoxide + H2O + NADP+  (cytosol)
   Genes: CYP3A43 or CYP3A5 or CYP1B1 or CYP2C9 or CYP2C8 or CYP1A1 or CYP3A4 or CYP3A7 or CYP2C19
   KEGG R09408; MetaNetX MNXR102286

76. epoxide hydrolase (MAR07023), EC 3.3.2.9
   aflatoxin B1-exo-8,9-epoxide + H2O → aflatoxin B1 diol  (cytosol)
   Genes: EPHX1
   KEGG R09410; MetaNetX MNXR112834

77. aflatoxin B1 diol to aflatoxin B1 dialdehyde conversion (MAR07024)
   aflatoxin B1 diol → aflatoxin B1 dialdehyde + H+  (cytosol)
   KEGG R09411; MetaNetX MNXR112835

78. D-arabinitol 4-dehydrogenase (aflatoxin B1 dialdehyde) (MAR07025), EC 1.1.1.11
   aflatoxin B1 dialdehyde + 2 H+ → 1,2,3,4-tetrahydro-alpha,7-dihydroxy-beta-(hydroxymethyl)-9-methoxy-3,4-dioxocyclopenta[c][1]benzopyran-6-propanal  (cytosol)
   Genes: AKR7A2 or AKR7A3
   KEGG R09412; MetaNetX MNXR112836

79. D-arabinitol 4-dehydrogenase (MAR07026), EC 1.1.1.11
   1,2,3,4-tetrahydro-alpha,7-dihydroxy-beta-(hydroxymethyl)-9-methoxy-3,4-dioxocyclopenta[c][1]benzopyran-6-propanal + 3 H+ → 6-[2,3-dihydroxy-1-(hydroxymethyl)propyl]-1,2-dihydro-7-hydroxy-9-methoxy-cyclopenta[c][1]benzopyran-3,4-dione  (cytosol)
   Genes: AKR7A2 or AKR7A3
   KEGG R09414; MetaNetX MNXR112838

80. D-arabinitol 4-dehydrogenase (aflatoxin B1 dialdehyde) (MAR07027), EC 1.1.1.11
   aflatoxin B1 dialdehyde + 2 H+ → alpha-(1,2-dihydroxyethyl)-1,2,3,4-tetrahydro-7-hydroxy-9-methoxy-3,4-dioxocyclopenta[c][1]benzopyran-6-acetaldehyde  (cytosol)
   Genes: AKR7A2 or AKR7A3
   KEGG R09413; MetaNetX MNXR112837

81. D-arabinitol 4-dehydrogenase (MAR07028), EC 1.1.1.11
   alpha-(1,2-dihydroxyethyl)-1,2,3,4-tetrahydro-7-hydroxy-9-methoxy-3,4-dioxocyclopenta[c][1]benzopyran-6-acetaldehyde + 3 H+ → 6-[2,3-dihydroxy-1-(hydroxymethyl)propyl]-1,2-dihydro-7-hydroxy-9-methoxy-cyclopenta[c][1]benzopyran-3,4-dione  (cytosol)
   Genes: AKR7A2 or AKR7A3
   KEGG R09415; MetaNetX MNXR112839

82. trichloroethene, NADPH:oxygen oxidoreductase (RH-hydroxylating or -epoxidizing) (MAR07030), EC 1.14.14.1
   H+ + NADPH + O2 + trichloroethene → H2O + NADP+ + TAG epoxide  (cytosol)
   Genes: CYP3A43 or CYP3A5 or CYP2C18 or CYP1B1 or CYP2C9 or CYP2C8 or CYP1A1 or CYP3A4 or CYP3A7 or CYP2C19
   KEGG R07098; MetaNetX MNXR110806

83. TAG epoxide to dichloroacetyl chloride conversion (MAR07031)
   TAG epoxide → dichloroacetyl chloride  (cytosol)
   KEGG R07102; MetaNetX MNXR110810

84. dichloroacetyl chloride hydroxylation (MAR07032)
   dichloroacetyl chloride + 2 NADPH + O2 → chloride + dichloroacetate + H2O + 2 NADP+  (cytosol)
   KEGG R07103

85. trichloroethene, NADPH:oxygen oxidoreductase (RH-hydroxylating or -epoxidizing) (MAR07033), EC 1.14.14.1
   H+ + NADPH + O2 + trichloroethene → chloral + H2O + NADP+  (cytosol)
   Genes: CYP3A43 or CYP3A5 or CYP2C18 or CYP1B1 or CYP2C9 or CYP2C8 or CYP1A1 or CYP3A4 or CYP3A7 or CYP2C19
   KEGG R07099; MetaNetX MNXR110807

86. chloral hydrolysis (MAR07034)
   chloral + H2O → chloral hydrate  (cytosol)
   KEGG R07101; MetaNetX MNXR110809

87. Chloral:NAD(P)+ oxidoreductase (MAR07035), EC 1.2.1.5
   chloral hydrate + NAD+ → 2 H+ + NADH + trichloroacetate  (cytosol)
   Genes: ALDH3B1 or ALDH3A1 or ALDH3B2 or ALDH1A3
   KEGG R07104; MetaNetX MNXR110812

88. trichloroacetate reduction (MAR07037)
   NADPH + trichloroacetate → chloride + dichloroacetate + NADP+  (cytosol)
   KEGG R07123

89. trichloroethanol:NAD+ oxidoreductase (MAR07038), EC 1.1.1.1
   chloral hydrate + H+ + NADH → H2O + NAD+ + trichloroethanol  (cytosol)
   Genes: ADH6 or ADH1A or ADH7 or ADH5 or ADH4 or ADH1C
   KEGG R07105; MetaNetX MNXR110813

90. trichloroethanol, NADPH:oxygen oxidoreductase (RH-hydroxylating or -epoxidizing) (MAR07036), EC 1.14.14.1
   H+ + 2 NADPH + 2 O2 + trichloroethanol → 3 H2O + 2 NADP+ + trichloroacetate  (cytosol)
   Genes: CYP3A43 or CYP3A5 or CYP2C18 or CYP1B1 or CYP2C9 or CYP2C8 or CYP1A1 or CYP3A4 or CYP3A7 or CYP2C19
   KEGG R07107; MetaNetX MNXR110815

91. UDP-glucuronate beta-D-glucuronosyltransferase (MAR07039), EC 2.4.1.17
   trichloroethanol + UDP-glucuronate → H+ + trichloroethanol glucuronide + UDP  (cytosol)
   Genes: UGT2B10 or UGT2A3 or UGT2B28 or UGT3A1 or UGT2B4 or UGT1A6 or UGT3A2 or UGT2B7 or UGT2A1 or UGT2B15 or UGT2B17 or UGT2B11 or UGT1A5 or UGT1A9 or UGT1A1 or UGT1A8 or UGT1A10 or UGT1A3 or UGT1A7 or UGT1A4
   KEGG R07106; MetaNetX MNXR110814

92. bromobenzene, NADPH:oxygen oxidoreductase (RH-hydroxylating or -epoxidizing) (MAR07040), EC 1.14.14.1
   bromobenzene + H+ + NADPH + O2 → bromobenzene-3,4-oxide + H2O + NADP+  (cytosol)
   Genes: CYP3A43 or CYP3A5 or CYP2C18 or CYP1B1 or CYP2C9 or CYP2C8 or CYP1A1 or CYP3A4 or CYP3A7 or CYP2C19
   KEGG R07066; MetaNetX MNXR110774

93. bromobenzene-3,4-oxide hydrolase (MAR07042), EC 3.3.2.9
   bromobenzene-3,4-oxide + H2O → bromobenzene-3,4-dihydrodiol  (cytosol)
   Genes: EPHX1
   KEGG R07071; MetaNetX MNXR110779

94. bromobenzene-3,4-dihydrodiol to 4-bromocatechol conversion (MAR07047)
   bromobenzene-3,4-dihydrodiol → 4-bromocatechol + 2 H+  (cytosol)
   KEGG R07078; MetaNetX MNXR110786

95. 4-bromocatechol to 4-bromo-3,5-cyclohexadiene-1,2-dione conversion (MAR07046)
   4-bromocatechol → 4-bromo-3,5-cyclohexadiene-1,2-dione + 2 H+  (cytosol)
   KEGG R07077; MetaNetX MNXR110785

96. bromobenzene-3,4-oxide to 4-bromophenol conversion (MAR07043)
   bromobenzene-3,4-oxide → 4-bromophenol  (cytosol)
   Evidence: PMID 6144485
   KEGG R07073; MetaNetX MNXR110781

97. 4-bromophenol, NADPH:oxygen oxidoreductase (RH-hydroxylating or -epoxidizing) (MAR07044), EC 1.14.14.1
   4-bromophenol + H+ + NADPH + O2 → 4-bromophenol-2,3-epoxide + H2O + NADP+  (cytosol)
   Genes: CYP2E1
   KEGG R07075; MetaNetX MNXR197383

98. 4-bromophenol-2,3-epoxide to 4-bromocatechol conversion (MAR07045)
   4-bromophenol-2,3-epoxide → 4-bromocatechol  (cytosol)
   Evidence: PMID 6145555
   KEGG R07076; MetaNetX MNXR197385

99. bromobenzene, NADPH:oxygen oxidoreductase (RH-hydroxylating or -epoxidizing) (MAR07048), EC 1.14.14.1
   bromobenzene + H+ + NADPH + O2 ⇌ bromobenzene-2,3-oxide + H2O + NADP+  (cytosol)
   Genes: CYP3A43 or CYP3A5 or CYP2C18 or CYP1B1 or CYP2C9 or CYP2C8 or CYP1A1 or CYP3A4 or CYP3A7 or CYP2C19
   KEGG R07068; MetaNetX MNXR110776

100. 2-bromophenol to bromobenzene-2,3-oxide conversion (MAR07049)
   2-bromophenol ⇌ bromobenzene-2,3-oxide  (cytosol)
   KEGG R07074; MetaNetX MNXR110782

101. bromobenzene-2,3-oxide hydrolase (MAR07051), EC 3.3.2.9
   bromobenzene-2,3-oxide + H2O → bromobenzene-2,3-dihydrodiol  (cytosol)
   Genes: EPHX1
   KEGG R07072; MetaNetX MNXR110780

102. unspecific monooxygenase (7,12-dimethylbenz[a]anthracene) (MAR07053), EC 1.14.14.1
   7,12-dimethylbenz[a]anthracene + H+ + NADPH + O2 → 7-hydroxymethyl-12-methylbenz[a]anthracene + H2O + NADP+  (cytosol)
   Genes: CYP3A43 or CYP3A5 or CYP1B1 or CYP2C9 or CYP2C8 or CYP1A1 or CYP3A4 or CYP3A7 or CYP2C19
   KEGG R09441; MetaNetX MNXR112864

103. sulfotransferase (MAR07057), EC 2.8.2.14
   7-hydroxymethyl-12-methylbenz[a]anthracene + PAPS → 7-hydroxymethyl-12-methylbenz[a]anthracene sulfate + PAP  (cytosol)
   Genes: SULT2A1
   KEGG R09444; MetaNetX MNXR112867

104. unspecific monooxygenase (7,12-dimethylbenz[a]anthracene) (MAR07054), EC 1.14.14.1
   7,12-dimethylbenz[a]anthracene + H+ + NADPH + O2 → 7,12-dimethylbenz[a]anthracene 5,6-oxide + H2O + NADP+  (cytosol)
   Genes: CYP3A43 or CYP3A5 or CYP2C18 or CYP1B1 or CYP2C9 or CYP2C8 or CYP1A1 or CYP3A4 or CYP3A7 or CYP2C19
   KEGG R09442; MetaNetX MNXR112865

105. microsomal epoxide hydrolase (MAR07058), EC 3.3.2.9
   7,12-dimethylbenz[a]anthracene 5,6-oxide + H2O → trans-5,6-dihydro-5,6-dihydroxy-7,12-dimethylbenz[a]anthracene  (cytosol)
   Genes: EPHX1
   KEGG R09443; MetaNetX MNXR112866

106. carbonyl reductase (MAR07059), EC 1.1.1.146, 1.1.1.184, 1.3.1.20
   4-(n-nitrosomethylamino)-1-(3-pyridyl)-1-butanone + H+ + NADPH → 4-(methylnitrosamino)-1-(3-pyridyl)-1-butanol + NADP+  (cytosol)
   Genes: DHDH or AKR1C2 or CBR1 or CBR3 or AKR1C1 or AKR1C3 or AKR1C4
   KEGG R09420; MetaNetX MNXR112844

107. cytochrome P450 (4-(methylnitrosamino)-1-(3-pyridyl)-1-butanol) (MAR07063), EC 1.14.14.1
   4-(methylnitrosamino)-1-(3-pyridyl)-1-butanol + H+ + NADPH + O2 → 1-(methylnitrosoamino)-4-(3-pyridinyl)-1,4-butanediol + H2O + NADP+  (cytosol)
   Genes: CYP2A13
   KEGG R09424; MetaNetX MNXR112848

108. 1-(methylnitrosoamino)-4-(3... to 5-(3-pyridyl)-2-hydroxytetrahyd... conversion (MAR07073)
   1-(methylnitrosoamino)-4-(3-pyridinyl)-1,4-butanediol → 5-(3-pyridyl)-2-hydroxytetrahydrofuran + N-nitrosomethanamine  (cytosol)
   KEGG R09434; MetaNetX MNXR112858

109. 5-(3-pyridyl)-2-hydroxytetrahydrofuran hydroxylation (MAR07074)
   5-(3-pyridyl)-2-hydroxytetrahydrofuran + NADPH + O2 → gamma-hydroxy-3-pyridinebutanoate + H2O + NADP+  (cytosol)
   KEGG R09439; MetaNetX MNXR112862

110. cytochrome P450 (4-(methylnitrosamino)-1-(3-pyridyl)-1-butanol) (MAR07064), EC 1.14.14.1
   4-(methylnitrosamino)-1-(3-pyridyl)-1-butanol + H+ + NADPH + O2 → alpha-[3-[(hydroxymethyl)nitrosoamino]propyl]-3-pyridinemethanol + H2O + NADP+  (cytosol)
   Genes: CYP2A13
   KEGG R09425; MetaNetX MNXR112849

111. alpha-[3-[(hydroxymethyl)nitros... to alpha-[3-(nitrosoamino)propyl]... conversion (MAR07077)
   alpha-[3-[(hydroxymethyl)nitrosoamino]propyl]-3-pyridinemethanol → alpha-[3-(nitrosoamino)propyl]-3-pyridinemethanol + formaldehyde  (cytosol)
   KEGG R09432; MetaNetX MNXR112856

112. alpha-[3-(nitrosoamino)propyl]... to 1-(3-pyridinyl)-1,4-butanediol conversion (MAR07075)
   alpha-[3-(nitrosoamino)propyl]-3-pyridinemethanol → 1-(3-pyridinyl)-1,4-butanediol + nitrogen  (cytosol)
   KEGG R09436; MetaNetX MNXR173698

113. 1-(3-pyridinyl)-1,4-butanediol hydroxylation (MAR07076)
   1-(3-pyridinyl)-1,4-butanediol + NADPH + O2 → gamma-hydroxy-3-pyridinebutanoate + 2 H+ + H2O + NADP+  (cytosol)
   KEGG R09440; MetaNetX MNXR112863

114. glucuronosyltransferase (4-(methylnitrosamino)-1-(3-pyridyl)-1-butanol) (MAR07065), EC 2.4.1.17
   4-(methylnitrosamino)-1-(3-pyridyl)-1-butanol + UDP-glucuronate → 4-(methylnitrosamino)-1-(3-pyridyl)-1-butanol glucuronide + UDP  (cytosol)
   Genes: UGT2B10 or UGT2A3 or UGT2B28 or UGT3A1 or UGT2B4 or UGT1A6 or UGT3A2 or UGT2B7 or UGT2A1 or UGT2B15 or UGT2B17 or UGT2B11 or UGT1A5 or UGT1A9 or UGT1A1 or UGT1A8 or UGT1A10 or UGT1A3 or UGT1A7 or UGT1A4
   KEGG R09426; MetaNetX MNXR112850

115. glucuronosyltransferase (4-(methylnitrosamino)-1-(3-pyridyl)-1-butanol) (MAR07066), EC 2.4.1.17
   4-(methylnitrosamino)-1-(3-pyridyl)-1-butanol + UDP-glucuronate → NNAL-N-glucuronide + UDP  (cytosol)
   Genes: UGT2B10 or UGT2A3 or UGT2B28 or UGT3A1 or UGT2B4 or UGT1A6 or UGT3A2 or UGT2B7 or UGT2A1 or UGT2B15 or UGT2B17 or UGT2B11 or UGT1A5 or UGT1A9 or UGT1A1 or UGT1A8 or UGT1A10 or UGT1A3 or UGT1A7 or UGT1A4
   KEGG R09427; MetaNetX MNXR112851

116. 4-(methylnitrosamino)-1-(3-pyridyl)-1-butanol hydroxylation (MAR07067)
   4-(methylnitrosamino)-1-(3-pyridyl)-1-butanol + H+ + NADPH + O2 → 4-(methylnitrosamino)-1-(3-pyridyl-N-oxide)-1-butanol + H2O + NADP+  (cytosol)
   KEGG R09430; MetaNetX MNXR112854

117. unspecific monooxygenase (4-(n-nitrosomethylamino)-1-(3-pyridyl)-1-butanone) (MAR07060), EC 1.14.14.1
   4-(n-nitrosomethylamino)-1-(3-pyridyl)-1-butanone + H+ + NADPH + O2 → 4-[(hydroxymethyl)nitrosoamino]-1-(3-pyridinyl)-1-butanone + H2O + NADP+  (cytosol)
   Genes: CYP3A43 or CYP3A5 or CYP2C18 or CYP1B1 or CYP2C9 or CYP2C8 or CYP1A1 or CYP3A4 or CYP3A7 or CYP2C19
   KEGG R09421; MetaNetX MNXR112845

118. 4-[(hydroxymethyl)nitrosoamino]... to 4-(nitrosoamino)-1-(3... conversion (MAR07068)
   4-[(hydroxymethyl)nitrosoamino]-1-(3-pyridinyl)-1-butanone → 4-(nitrosoamino)-1-(3-pyridinyl)-1-butanone + formaldehyde  (cytosol)
   KEGG R09431; MetaNetX MNXR112855

119. 4-(nitrosoamino)-1-(3... to 4-hydroxy-1-(3-pyridinyl)-1... conversion (MAR07069)
   4-(nitrosoamino)-1-(3-pyridinyl)-1-butanone → 4-hydroxy-1-(3-pyridinyl)-1-butanone + nitrogen  (cytosol)
   KEGG R09435; MetaNetX MNXR173697

120. 4-hydroxy-1-(3-pyridinyl)-1-butanone hydroxylation (MAR07070)
   4-hydroxy-1-(3-pyridinyl)-1-butanone + NADPH + O2 → 3-succinoylpyridine + H+ + H2O + NADP+  (cytosol)
   KEGG R09438; MetaNetX MNXR112861

121. unspecific monooxygenase (4-(n-nitrosomethylamino)-1-(3-pyridyl)-1-butanone) (MAR07061), EC 1.14.14.1
   4-(n-nitrosomethylamino)-1-(3-pyridyl)-1-butanone + H+ + NADPH + O2 → 4-hydroxy-4-(methylnitrosoamino)-1-(3-pyridinyl)-1-butanone + H2O + NADP+  (cytosol)
   Genes: CYP2D6 or CYP2E1 or CYP2A13 or CYP2A7 or CYP2A6
   KEGG R09423; MetaNetX MNXR112847

122. 4-hydroxy-4-(methylnitrosoamino... to 4-oxo-1-(3-pyridyl)-1-butanone conversion (MAR07071)
   4-hydroxy-4-(methylnitrosoamino)-1-(3-pyridinyl)-1-butanone → 4-oxo-1-(3-pyridyl)-1-butanone + N-nitrosomethanamine  (cytosol)
   KEGG R09433; MetaNetX MNXR112857

123. 4-oxo-1-(3-pyridyl)-1-butanone hydroxylation (MAR07072)
   4-oxo-1-(3-pyridyl)-1-butanone + H+ + NADPH + O2 → 3-succinoylpyridine + H2O + NADP+  (cytosol)

124. 4-(n-nitrosomethylamino)-1-(3-pyridyl)-1-butanone hydroxylation (MAR07062)
   4-(n-nitrosomethylamino)-1-(3-pyridyl)-1-butanone + H+ + NADPH + O2 → 4-(methylnitrosamino)-1-(1-oxido-3-pyridinyl)-1-butanone + H2O + NADP+  (cytosol)
   KEGG R09429; MetaNetX MNXR112853

125. cytochrome P450 (1-nitronaphthalene) (MAR07078), EC 1.14.14.1
   1-nitronaphthalene + 2 H+ + NADPH + O2 → 1-nitronaphthalene-5,6-oxide + H2O + NADP+  (cytosol)
   Genes: CYP3A43 or CYP3A5 or CYP2C18 or CYP1B1 or CYP2C9 or CYP2C8 or CYP1A1 or CYP3A4 or CYP3A7 or CYP2C19
   KEGG R07022; MetaNetX MNXR110734

126. 1-nitronaphthalene-5,6-oxide hydrolase (MAR07081), EC 3.3.2.9
   1-nitronaphthalene-5,6-oxide + H2O → 1-nitro-5,6-dihydroxy-dihydronaphthalene  (cytosol)
   Genes: EPHX1
   KEGG R07027; MetaNetX MNXR110739

127. cytochrome P450 (1-nitronaphthalene) (MAR07082), EC 1.14.14.1
   1-nitronaphthalene + 2 H+ + NADPH + O2 → 1-nitronaphthalene-7,8-oxide + H2O + NADP+  (cytosol)
   Genes: CYP3A43 or CYP3A5 or CYP2C18 or CYP1B1 or CYP2C9 or CYP2C8 or CYP1A1 or CYP3A4 or CYP3A7 or CYP2C19
   KEGG R07021; MetaNetX MNXR110733

128. 1-nitronaphthalene to 1-nitrosonaphthalene conversion (MAR07085)
   1-nitronaphthalene + 3 H+ → 1-nitrosonaphthalene + H2O  (cytosol)
   KEGG R07028; MetaNetX MNXR110740

129. 1-nitrosonaphthalene to N-hydroxy-1-aminonaphthalene conversion (MAR07086)
   1-nitrosonaphthalene + 2 H+ → N-hydroxy-1-aminonaphthalene  (cytosol)
   KEGG R07029; MetaNetX MNXR110741

130. N-hydroxy-1-aminonaphthalene to 1-naphthylamine conversion (MAR07087)
   2 H+ + N-hydroxy-1-aminonaphthalene → 1-naphthylamine + H2O  (cytosol)
   KEGG R07030; MetaNetX MNXR110742

131. cytochrome P450 (1,1-dichloroethylene) (MAR07088), EC 1.14.14.1
   1,1-dichloroethylene + H+ + NADPH + O2 → 2,2-dichloroacetaldehyde + H2O + NADP+  (cytosol)
   Genes: CYP3A43 or CYP3A5 or CYP2C18 or CYP1B1 or CYP2C9 or CYP2C8 or CYP1A1 or CYP3A4 or CYP3A7 or CYP2C19
   KEGG R07088; MetaNetX MNXR110796

132. 2,2-dichloroacetaldehyde hydrolysis (MAR07090)
   2,2-dichloroacetaldehyde + H2O → 2,2-dichloro-1,1-ethanediol  (cytosol)
   KEGG R07095; MetaNetX MNXR110803

133. cytochrome P450 (1,1-dichloroethylene) (MAR07091), EC 1.14.14.1
   1,1-dichloroethylene + H+ + NADPH + O2 → 1,1-dichloroethylene epoxide + H2O + NADP+  (cytosol)
   Genes: CYP3A43 or CYP3A5 or CYP2C18 or CYP1B1 or CYP2C9 or CYP2C8 or CYP1A1 or CYP3A4 or CYP3A7 or CYP2C19
   KEGG R07089; MetaNetX MNXR110797

134. cytochrome P450 (1,1-dichloroethylene) (MAR07096), EC 1.14.14.1
   1,1-dichloroethylene + H+ + NADPH + O2 → chloroacetyl chloride + H2O + NADP+  (cytosol)
   Genes: CYP3A43 or CYP3A5 or CYP1B1 or CYP2C9 or CYP2C8 or CYP1A1 or CYP3A4 or CYP3A7 or CYP2C19
   KEGG R07090; MetaNetX MNXR110798

135. chloroacetyl chloride hydrolysis (MAR07098)
   chloroacetyl chloride + H2O → chloride + chloroacetic acid + 2 H+  (cytosol)
   KEGG R07096

136. 1,2-dibromoethane,NADPH:oxygen oxidoreductase (RH-hydroxylating or -epoxidizing) (MAR07099), EC 1.14.14.1
   1,2-dibromoethane + NADPH + O2 → 2-bromoacetaldehyde + H2O + bromide + NADP+  (cytosol)
   Genes: CYP2E1
   KEGG R07112; MetaNetX MNXR110820

137. aryl sulfotransferase (PAPS) (MAR07688), EC 2.8.2.1
   PAPS + PNP → 4-nitrophenyl-sulfate + H+ + PAP  (cytosol)
   Genes: SULT1A1 or SULT1A2 or SULT1A4 or SULT1A3
   Rhea 66548; MetaNetX MNXR190470

138. cytochrome P450 (debrisoquin) (MAR08032), EC 1.14.13.-
   debrisoquin + H+ + NADPH + O2 → 4-hydroxy-debrisoquine + H2O + NADP+  (cytosol)
   Genes: CYP2C9 or CYP2C19
   MetaNetX MNXR102280

139. cytochrome P450 (PNP) (MAR08034), EC 1.14.13.-
   H+ + NADPH + O2 + PNP → 4-nitrocatechol + H2O + NADP+  (cytosol)
   Genes: CYP2E1 or CYP3A4
   Evidence: PMID 9348445
   Rhea 26205; MetaNetX MNXR102281

140. alkane 1-monooxygenase (lauric acid) (MAR08036), EC 1.14.15.3
   H+ + lauric acid + NADPH + O2 → 12-hydroxydodecanoic acid + H2O + NADP+  (cytosol)
   Genes: CYP4A22 or CYP4A11
   MetaNetX MNXR99226

141. alkane 1-monooxygenase (myristic acid) (MAR08037), EC 1.14.15.3
   H+ + myristic acid + NADPH + O2 → 14-hydroxytetradecanoic acid + H2O + NADP+  (cytosol)
   Genes: CYP4A22 or CYP4A11
   MetaNetX MNXR99232

142. Hexadecanoic acid:fatty acid omega-hydroxylase (MAR08038), EC 1.14.15.3
   H+ + NADPH + O2 + palmitate → 16-hydroxyhexadecanoic acid + H2O + NADP+  (cytosol)
   Genes: CYP4A22 or CYP4A11 or CYP4V2
   Evidence: PMID 19661213
   Rhea 40199; KEGG R09451; MetaNetX MNXR99233

143. unspecific monooxygenase (coumarin) (MAR08040), EC 1.14.14.1
   coumarin + H+ + NADPH + O2 → H2O + NADP+ + umbelliferone  (cytosol)
   Genes: CYP2A13 or CYP2A7 or CYP2A6
   MetaNetX MNXR102272

144. cytochrome P450 (antipyrine) (MAR08043), EC 1.14.14.1
   antipyrine + H+ + NADPH + 0.5 O2 → edaravone + methanol + NADP+  (cytosol)
   Genes: CYP2C18
   MetaNetX MNXR102273

145. cytochrome P450 (omeprazole) (MAR08046), EC 1.14.13.-
   H+ + NADPH + O2 + omeprazole → 5-hydroxy-omeprazole + H2O + NADP+  (cytosol)
   Genes: CYP2C19
   MetaNetX MNXR102274

146. cytochrome P450 (paclitaxel) (MAR08049), EC 1.14.14.1
   H+ + NADPH + O2 + paclitaxel → 6-hydroxypaclitaxel + H2O + NADP+  (cytosol)
   Genes: CYP2C8
   MetaNetX MNXR102275

147. cytochrome P450 (tolbutamide) (MAR08052), EC 1.14.13.-
   H+ + NADPH + O2 + tolbutamide → 4-hydroxy-tolbutamide + H2O + NADP+  (cytosol)
   Genes: CYP2C9
   MetaNetX MNXR102276

148. cytochrome P450 (nifedipine) (MAR08055), EC 1.14.13.32
   H+ + NADPH + nifedipine + O2 → H2O + hydroxy-nifedipine + NADP+  (cytosol)
   Genes: CYP3A4
   MetaNetX MNXR188602

149. cytochrome P450 (ebastine) (MAR08059), EC 1.14.14.1
   ebastine + H+ + NADPH + O2 → H2O + hydroxylated-ebastine + NADP+  (endoplasmic reticulum)
   Genes: CYP4F12
   MetaNetX MNXR102292

150. (R)-limonene 6-monooxygenase (limonene) (MAR08596), EC 1.14.14.53
   H+ + limonene + NADPH + O2 → (-)-trans-carveol + H2O + NADP+  (cytosol)
   Genes: CYP2C9 or CYP2C19
   MetaNetX MNXR145860

151. cytochrome P450 (limonene) (MAR08598), EC 1.14.14.-
   H+ + limonene + NADPH + O2 → H2O + NADP+ + perillyl alcohol  (cytosol)
   Genes: CYP2C9 or CYP2C19
   MetaNetX MNXR145862

152. cytochrome P450 ((+)-alpha-pinene) (MAR08601), EC 1.14.14.-
   (+)-alpha-pinene + H+ + NADPH + O2 → alpha-pinene-oxide + H2O + NADP+  (cytosol)
   Genes: CYP2C9 or CYP2C19
   MetaNetX MNXR102279

153. 4-nitrophenyl phosphate phosphohydrolase (MAR09569), EC 3.1.3.1, 3.1.3.2, 3.1.3.41
   4-nitrophenyl-phosphate + H2O → Pi + PNP  (extracellular)
   Genes: ACP3 or ACP5 or ACP2 or ACP4 or PXYLP1 or ALPL or ACP6 or ALPP or ALPG or ALPI
   Evidence: PMID 11797369, 1730777, 388794
   Rhea 21664; KEGG R03024; MetaNetX MNXR105353

Boundary reactions, extracellular, both ways: lovastatin-hydroxyacid form; pitavastatin-M13.